One subsystem of modelKMX_BGL (edkerk/pcSecYeastSpecies), a genome-scale metabolic model of an organism or community that the file does not name: 21465 reactions and 269 genes (part 2 of 97).
The model file names no subsystems; reactions are grouped by the subsystem or pathway that their identifiers have in BiGG, VMH, KEGG or MetaCyc, so a group may be only a fragment of its pathway.

149. KLMA_10089_COPII_TransM_ERGL1B_sec_Sec12p_Sar1p_Sec23p_Sec24p_Bet1p_Bos1p_complex Pre budding complex forming for soluble proteins
   H2O[endoplasmic reticulum] + GTP [endoplasmic reticulum] + KLMA_10089 [endoplasmic reticulum] => H+[endoplasmic reticulum] + GDP [endoplasmic reticulum] + phosphate [endoplasmic reticulum] + KLMA_10089_COP_coated [endoplasmic reticulum]

150. KLMA_10089_COPII_common_ERGLA_Sec12p_Sar1p_Sec23p_Sec24p_Erv29p COPII formation
   KLMA_10089_COP_coated [endoplasmic reticulum] => KLMA 10089 COP coated [cytoplasm]

151. KLMA_10089_COPII_common_ERGLA_Ypt1p_Uso1p_bug1p_Bet3p_Bet5p_Trs20p_Trs23p_Trs31p_Trs33p COPII fusion
   H2O [cytoplasm] + GTP [cytoplasm] + KLMA 10089 COP coated [cytoplasm] => H+ [cytoplasm] + phosphate [cytoplasm] + GDP [cytoplasm] + KLMA_10089[Golgi] [Golgi]

152. KLMA 10106 ERAD misfold sec Kar2p complex
   15 H2O[endoplasmic reticulum] + 15 ATP [endoplasmic reticulum] + KLMA_10106 [endoplasmic reticulum] => 15 H+[endoplasmic reticulum] + 15 phosphate [endoplasmic reticulum] + 15 ADP [endoplasmic reticulum] + KLMA_10106_misf [endoplasmic reticulum]

153. KLMA 10106 cycle accumulation sec acc kar2p complex
   150 H2O[endoplasmic reticulum] + 150 ATP [endoplasmic reticulum] + KLMA_10106_misf2 [endoplasmic reticulum] => 150 H+[endoplasmic reticulum] + 150 phosphate [endoplasmic reticulum] + 150 ADP [endoplasmic reticulum] + KLMA_10106_misfolding_acc [endoplasmic reticulum]

154. KLMA_10106_COPII_TransM_ERGL1B_sec_Sec12p_Sar1p_Sec23p_Sec24p_Bet1p_Bos1p_complex Pre budding complex forming for soluble proteins
   H2O[endoplasmic reticulum] + GTP [endoplasmic reticulum] + KLMA_10106 [endoplasmic reticulum] => H+[endoplasmic reticulum] + GDP [endoplasmic reticulum] + phosphate [endoplasmic reticulum] + KLMA_10106_COP_coated [endoplasmic reticulum]

155. KLMA_10106_COPII_common_ERGLA_Sec12p_Sar1p_Sec23p_Sec24p_Erv29p COPII formation
   KLMA_10106_COP_coated [endoplasmic reticulum] => KLMA 10106 COP coated [cytoplasm]

156. KLMA_10106_COPII_common_ERGLA_Ypt1p_Uso1p_bug1p_Bet3p_Bet5p_Trs20p_Trs23p_Trs31p_Trs33p COPII fusion
   H2O [cytoplasm] + GTP [cytoplasm] + KLMA 10106 COP coated [cytoplasm] => H+ [cytoplasm] + phosphate [cytoplasm] + GDP [cytoplasm] + KLMA_10106[Golgi] [Golgi]

157. KLMA 10107 ERAD misfold sec Kar2p complex
   14 H2O[endoplasmic reticulum] + 14 ATP [endoplasmic reticulum] + KLMA_10107 [endoplasmic reticulum] => 14 H+[endoplasmic reticulum] + 14 phosphate [endoplasmic reticulum] + 14 ADP [endoplasmic reticulum] + KLMA_10107_misf [endoplasmic reticulum]

158. KLMA 10107 cycle accumulation sec acc kar2p complex
   140 H2O[endoplasmic reticulum] + 140 ATP [endoplasmic reticulum] + KLMA_10107_misf2 [endoplasmic reticulum] => 140 H+[endoplasmic reticulum] + 140 phosphate [endoplasmic reticulum] + 140 ADP [endoplasmic reticulum] + KLMA_10107_misfolding_acc [endoplasmic reticulum]

159. KLMA_10107_COPII_TransM_ERGL1B_sec_Sec12p_Sar1p_Sec23p_Sec24p_Bet1p_Bos1p_complex Pre budding complex forming for soluble proteins
   H2O[endoplasmic reticulum] + GTP [endoplasmic reticulum] + KLMA_10107 [endoplasmic reticulum] => H+[endoplasmic reticulum] + GDP [endoplasmic reticulum] + phosphate [endoplasmic reticulum] + KLMA_10107_COP_coated [endoplasmic reticulum]

160. KLMA_10107_COPII_common_ERGLA_Sec12p_Sar1p_Sec23p_Sec24p_Erv29p COPII formation
   KLMA_10107_COP_coated [endoplasmic reticulum] => KLMA 10107 COP coated [cytoplasm]

161. KLMA_10107_COPII_common_ERGLA_Ypt1p_Uso1p_bug1p_Bet3p_Bet5p_Trs20p_Trs23p_Trs31p_Trs33p COPII fusion
   H2O [cytoplasm] + GTP [cytoplasm] + KLMA 10107 COP coated [cytoplasm] => H+ [cytoplasm] + phosphate [cytoplasm] + GDP [cytoplasm] + KLMA_10107[Golgi] [Golgi]

162. KLMA 10155 ERAD misfold sec Kar2p complex
   23 H2O[endoplasmic reticulum] + 23 ATP [endoplasmic reticulum] + KLMA_10155 [endoplasmic reticulum] => 23 H+[endoplasmic reticulum] + 23 phosphate [endoplasmic reticulum] + 23 ADP [endoplasmic reticulum] + KLMA_10155_misf [endoplasmic reticulum]

163. KLMA 10155 cycle accumulation sec acc kar2p complex
   230 H2O[endoplasmic reticulum] + 230 ATP [endoplasmic reticulum] + KLMA_10155_misf2 [endoplasmic reticulum] => 230 H+[endoplasmic reticulum] + 230 phosphate [endoplasmic reticulum] + 230 ADP [endoplasmic reticulum] + KLMA_10155_misfolding_acc [endoplasmic reticulum]

164. KLMA_10155_COPII_TransM_ERGL1B_sec_Sec12p_Sar1p_Sec23p_Sec24p_Bet1p_Bos1p_complex Pre budding complex forming for soluble proteins
   H2O[endoplasmic reticulum] + GTP [endoplasmic reticulum] + KLMA_10155 [endoplasmic reticulum] => H+[endoplasmic reticulum] + GDP [endoplasmic reticulum] + phosphate [endoplasmic reticulum] + KLMA_10155_COP_coated [endoplasmic reticulum]

165. KLMA_10155_COPII_common_ERGLA_Sec12p_Sar1p_Sec23p_Sec24p_Erv29p COPII formation
   KLMA_10155_COP_coated [endoplasmic reticulum] => KLMA 10155 COP coated [cytoplasm]

166. KLMA_10155_COPII_common_ERGLA_Ypt1p_Uso1p_bug1p_Bet3p_Bet5p_Trs20p_Trs23p_Trs31p_Trs33p COPII fusion
   H2O [cytoplasm] + GTP [cytoplasm] + KLMA 10155 COP coated [cytoplasm] => H+ [cytoplasm] + phosphate [cytoplasm] + GDP [cytoplasm] + KLMA_10155[Golgi] [Golgi]

167. KLMA 10159 ERAD misfold sec Kar2p complex
   9 H2O[endoplasmic reticulum] + 9 ATP [endoplasmic reticulum] + KLMA_10159 [endoplasmic reticulum] => 9 H+[endoplasmic reticulum] + 9 phosphate [endoplasmic reticulum] + 9 ADP [endoplasmic reticulum] + KLMA_10159_misf [endoplasmic reticulum]

168. KLMA 10159 cycle accumulation sec acc kar2p complex
   90 H2O[endoplasmic reticulum] + 90 ATP [endoplasmic reticulum] + KLMA_10159_misf2 [endoplasmic reticulum] => 90 H+[endoplasmic reticulum] + 90 phosphate [endoplasmic reticulum] + 90 ADP [endoplasmic reticulum] + KLMA_10159_misfolding_acc [endoplasmic reticulum]

169. KLMA_10159_COPII_TransM_ERGL1B_sec_Sec12p_Sar1p_Sec23p_Sec24p_Bet1p_Bos1p_complex Pre budding complex forming for soluble proteins
   H2O[endoplasmic reticulum] + GTP [endoplasmic reticulum] + KLMA_10159 [endoplasmic reticulum] => H+[endoplasmic reticulum] + GDP [endoplasmic reticulum] + phosphate [endoplasmic reticulum] + KLMA_10159_COP_coated [endoplasmic reticulum]

170. KLMA_10159_COPII_common_ERGLA_Sec12p_Sar1p_Sec23p_Sec24p_Erv29p COPII formation
   KLMA_10159_COP_coated [endoplasmic reticulum] => KLMA 10159 COP coated [cytoplasm]

171. KLMA_10159_COPII_common_ERGLA_Ypt1p_Uso1p_bug1p_Bet3p_Bet5p_Trs20p_Trs23p_Trs31p_Trs33p COPII fusion
   H2O [cytoplasm] + GTP [cytoplasm] + KLMA 10159 COP coated [cytoplasm] => H+ [cytoplasm] + phosphate [cytoplasm] + GDP [cytoplasm] + KLMA_10159[Golgi] [Golgi]

172. KLMA_10169_ERNG_FLI_NG_Cwh41p_complex ER Glycan trimming I
   H2O[endoplasmic reticulum] + KLMA_10169_G3M9 [endoplasmic reticulum] => D-glucose[endoplasmic reticulum] + KLMA_10169_G2M9 [endoplasmic reticulum]

173. KLMA_10169_ERNG_FLII_NG_Rot2p_complex ER Glycan trimming II
   H2O[endoplasmic reticulum] + KLMA_10169_G2M9 [endoplasmic reticulum] => D-glucose[endoplasmic reticulum] + KLMA_10169_G1M9 [endoplasmic reticulum]

174. KLMA_10169_ERNG_FLIII_NG_Rot2p_complex ER Glycan trimming III
   H2O[endoplasmic reticulum] + KLMA_10169_G1M9 [endoplasmic reticulum] => D-glucose[endoplasmic reticulum] + KLMA_10169_M9 [endoplasmic reticulum]

175. KLMA_10169_ERNG_FLIV_NG_Mns1p_complex ER demanosylation I
   H2O[endoplasmic reticulum] + KLMA_10169_M9 [endoplasmic reticulum] => D-mannose [endoplasmic reticulum] + KLMA_10169_M8 [endoplasmic reticulum]

176. KLMA_10169_M8_COPII_TransM_ERGL1B_sec_Sec12p_Sar1p_Sec23p_Sec24p_Bet1p_Bos1p_complex Pre budding complex forming for soluble proteins
   H2O[endoplasmic reticulum] + GTP [endoplasmic reticulum] + KLMA_10169_M8 [endoplasmic reticulum] => H+[endoplasmic reticulum] + GDP [endoplasmic reticulum] + phosphate [endoplasmic reticulum] + KLMA_10169_M8_COP_coated [endoplasmic reticulum]

177. KLMA_10169_M8_COPII_common_ERGLA_Sec12p_Sar1p_Sec23p_Sec24p_Erv29p COPII formation
   KLMA_10169_M8_COP_coated [endoplasmic reticulum] => KLMA 10169 M8 COP coated [cytoplasm]

178. KLMA_10169_M8_COPII_common_ERGLA_Ypt1p_Uso1p_bug1p_Bet3p_Bet5p_Trs20p_Trs23p_Trs31p_Trs33p COPII fusion
   H2O [cytoplasm] + GTP [cytoplasm] + KLMA 10169 M8 COP coated [cytoplasm] => H+ [cytoplasm] + phosphate [cytoplasm] + GDP [cytoplasm] + KLMA 10169 M8[Golgi] [Golgi]

179. KLMA 10169 M9 ERAD misfold sec Kar2p complex
   8 H2O[endoplasmic reticulum] + 8 ATP [endoplasmic reticulum] + KLMA_10169_M9 [endoplasmic reticulum] => 8 H+[endoplasmic reticulum] + 8 phosphate [endoplasmic reticulum] + 8 ADP [endoplasmic reticulum] + KLMA_10169_M9_misf [endoplasmic reticulum]

180. KLMA_10169_M9_ER demanosylation_s_ERAD3A_sec_Mns1p_complex
   H2O[endoplasmic reticulum] + KLMA_10169_M9_misf_G1 [endoplasmic reticulum] => D-mannose [endoplasmic reticulum] + KLMA_10169_M9_misf_G2 [endoplasmic reticulum]

181. KLMA_10169_M9_ERNG_FL_NG_Htm1p_Pdi1P complex ER demanosylation
   H2O[endoplasmic reticulum] + KLMA_10169_M9_misf_G2 [endoplasmic reticulum] => D-mannose [endoplasmic reticulum] + KLMA_10169_M9_misf_G3 [endoplasmic reticulum]

182. KLMA 10169 M9 cycle accumulation sec acc kar2p complex
   80 H2O[endoplasmic reticulum] + 80 ATP [endoplasmic reticulum] + KLMA_10169_M9_misf2 [endoplasmic reticulum] => 80 H+[endoplasmic reticulum] + 80 phosphate [endoplasmic reticulum] + 80 ADP [endoplasmic reticulum] + KLMA_10169_M9_misfolding_acc [endoplasmic reticulum]

183. KLMA 10196 ERAD misfold sec Kar2p complex
   9 H2O[endoplasmic reticulum] + 9 ATP [endoplasmic reticulum] + KLMA_10196 [endoplasmic reticulum] => 9 H+[endoplasmic reticulum] + 9 phosphate [endoplasmic reticulum] + 9 ADP [endoplasmic reticulum] + KLMA_10196_misf [endoplasmic reticulum]

184. KLMA 10196 cycle accumulation sec acc kar2p complex
   90 H2O[endoplasmic reticulum] + 90 ATP [endoplasmic reticulum] + KLMA_10196_misf2 [endoplasmic reticulum] => 90 H+[endoplasmic reticulum] + 90 phosphate [endoplasmic reticulum] + 90 ADP [endoplasmic reticulum] + KLMA_10196_misfolding_acc [endoplasmic reticulum]

185. KLMA_10196_COPII_TransM_ERGL1B_sec_Sec12p_Sar1p_Sec23p_Sec24p_Bet1p_Bos1p_complex Pre budding complex forming for soluble proteins
   H2O[endoplasmic reticulum] + GTP [endoplasmic reticulum] + KLMA_10196 [endoplasmic reticulum] => H+[endoplasmic reticulum] + GDP [endoplasmic reticulum] + phosphate [endoplasmic reticulum] + KLMA_10196_COP_coated [endoplasmic reticulum]

186. KLMA_10196_COPII_common_ERGLA_Sec12p_Sar1p_Sec23p_Sec24p_Erv29p COPII formation
   KLMA_10196_COP_coated [endoplasmic reticulum] => KLMA 10196 COP coated [cytoplasm]

187. KLMA_10196_COPII_common_ERGLA_Ypt1p_Uso1p_bug1p_Bet3p_Bet5p_Trs20p_Trs23p_Trs31p_Trs33p COPII fusion
   H2O [cytoplasm] + GTP [cytoplasm] + KLMA 10196 COP coated [cytoplasm] => H+ [cytoplasm] + phosphate [cytoplasm] + GDP [cytoplasm] + KLMA_10196[Golgi] [Golgi]

188. KLMA 10216 OG M1 ERAD misfold sec Kar2p complex
   14 H2O[endoplasmic reticulum] + 14 ATP [endoplasmic reticulum] + KLMA_10216_OG_M1 [endoplasmic reticulum] => 14 H+[endoplasmic reticulum] + 14 phosphate [endoplasmic reticulum] + 14 ADP [endoplasmic reticulum] + KLMA_10216_OG_M1_misf [endoplasmic reticulum]

189. KLMA_10260_GPI_GPI transfer using sugar and lipid dispatched from misfolded GPI protein_GPIR_complex
   6-O-2-O-alpha-D-mannosyl-(1-2)-{alpha-D-mannosyl-2-O-((2-aminoethyl)phosphoryl)-(1-2)-alpha-D-mannosyl-(1-6)-2-O-((2-aminoethyl)phosphoryl)-alpha-D-mannosyl-(1-4)-alpha-D-glucosaminyl}-O-inositol-P-ceramide C (C26) [endoplasmic reticulum] + KLMA_10260 [endoplasmic reticulum] => H2O[endoplasmic reticulum] + KLMA_10260_GPI_G6 [endoplasmic reticulum]

190. KLMA_10260_GPI_G6_ERNG_NG_OSTC_complex ER N-glycosylation
   14 Glucose(3)Mannose(9)GlucoseNAc(2)-PP-dolichol [endoplasmic reticulum] + KLMA_10260_GPI_G6 [endoplasmic reticulum] => 14 dolichyl phosphate[endoplasmic reticulum] + KLMA_10260_GPI_G6_G3M9 [endoplasmic reticulum]

191. KLMA_10260_GPI_G6_ERNG_FLI_NG_Cwh41p_complex ER Glycan trimming I
   14 H2O[endoplasmic reticulum] + KLMA_10260_GPI_G6_G3M9 [endoplasmic reticulum] => 14 D-glucose[endoplasmic reticulum] + KLMA_10260_GPI_G6_G2M9 [endoplasmic reticulum]

192. KLMA_10260_GPI_G6_ERNG_FLII_NG_Rot2p_complex ER Glycan trimming II
   14 H2O[endoplasmic reticulum] + KLMA_10260_GPI_G6_G2M9 [endoplasmic reticulum] => 14 D-glucose[endoplasmic reticulum] + KLMA_10260_GPI_G6_G1M9 [endoplasmic reticulum]

193. KLMA_10260_GPI_G6_ERNG_FLIII_NG_Rot2p_complex ER Glycan trimming III
   14 H2O[endoplasmic reticulum] + KLMA_10260_GPI_G6_G1M9 [endoplasmic reticulum] => 14 D-glucose[endoplasmic reticulum] + KLMA_10260_GPI_G6_M9 [endoplasmic reticulum]

194. KLMA_10260_GPI_G6_ERNG_FLIV_NG_Mns1p_complex ER demanosylation I
   14 H2O[endoplasmic reticulum] + KLMA_10260_GPI_G6_M9 [endoplasmic reticulum] => 14 D-mannose [endoplasmic reticulum] + KLMA_10260_GPI_G6_M8 [endoplasmic reticulum]

195. KLMA_10260_GPI_G6_M8_COPII_GPI_ERGL1C_sec_Sec12p_Sar1p_Sec23p_Sec24p_Emp24p_Erp1p_Erp2p_Erv25p_Bos1p_Bet1p_complex Pre budding complex forming for GPI-anchored proteins
   H2O[endoplasmic reticulum] + GTP [endoplasmic reticulum] + KLMA_10260_GPI_G6_M8 [endoplasmic reticulum] => H+[endoplasmic reticulum] + GDP [endoplasmic reticulum] + phosphate [endoplasmic reticulum] + KLMA_10260_GPI_G6_M8_GPI_G1_COP [endoplasmic reticulum]

196. KLMA_10260_GPI_G6_M8_COPII_GPI_ERGLB_Sec13p_Sec31p_Sec16p_Sed4p_Sec5p_Sec17p COPII formation
   KLMA_10260_GPI_G6_M8_GPI_G1_COP [endoplasmic reticulum] => KLMA 10260 GPI G6 M8 GPI G2 COP [cytoplasm]

197. KLMA_10260_GPI_G6_M8_COPII_GPI_ERGLB_Ypt1p_Uso1p_bug1p_Bet3p_Bet5p_Trs20p_Trs23p_Trs31p_Trs33p COPII fusion
   H2O [cytoplasm] + GTP [cytoplasm] + KLMA 10260 GPI G6 M8 GPI G2 COP [cytoplasm] => H+ [cytoplasm] + phosphate [cytoplasm] + GDP [cytoplasm] + KLMA 10260 GPI G6 M8[Golgi] [Golgi]

198. KLMA 10260 GPI G6 M9 ERAD misfold sec Kar2p complex
   16 H2O[endoplasmic reticulum] + 16 ATP [endoplasmic reticulum] + KLMA_10260_GPI_G6_M9 [endoplasmic reticulum] => 16 H+[endoplasmic reticulum] + 16 phosphate [endoplasmic reticulum] + 16 ADP [endoplasmic reticulum] + KLMA_10260_GPI_G6_M9_misf [endoplasmic reticulum]

199. Simple dolichyl phosphate diffusion
   dolichyl phosphate [cytoplasm] <=> dolichyl phosphate[endoplasmic reticulum]

200. Dolichol-P-Man dependent alpha(1-3) mannosyltransferase
   Mannose(5)GlucoseNAc(2)-PP-dolichol [endoplasmic reticulum] + dolichyl D-mannosyl phosphate [endoplasmic reticulum] <=> dolichyl phosphate[endoplasmic reticulum] + Mannose(6)GlucoseNAc(2)-PP-dolichol [endoplasmic reticulum]

201. alpha-1,2-mannosyltransferase
   dolichyl D-mannosyl phosphate [endoplasmic reticulum] + Mannose(6)GlucoseNAc(2)-PP-dolichol [endoplasmic reticulum] <=> dolichyl phosphate[endoplasmic reticulum] + Mannose(7)GlucoseNAc(2)-PP-dolichol [endoplasmic reticulum]

202. alpha-1,6-mannosyltransferase
   dolichyl D-mannosyl phosphate [endoplasmic reticulum] + Mannose(7)GlucoseNAc(2)-PP-dolichol [endoplasmic reticulum] <=> dolichyl phosphate[endoplasmic reticulum] + Mannose(8)GlucoseNAc(2)-PP-dolichol [endoplasmic reticulum]

203. alpha-1,2-mannosyltransferase
   dolichyl D-mannosyl phosphate [endoplasmic reticulum] + Mannose(8)GlucoseNAc(2)-PP-dolichol [endoplasmic reticulum] <=> dolichyl phosphate[endoplasmic reticulum] + Mannose(9)GlucoseNAc(2)-PP-dolichol [endoplasmic reticulum]

204. glucosyltransferase
   dolichyl beta-D-glucosyl phosphate[endoplasmic reticulum] + Mannose(9)GlucoseNAc(2)-PP-dolichol [endoplasmic reticulum] => dolichyl phosphate[endoplasmic reticulum] + GlucoseMannose(9)GlucoseNAc(2)-PP-dolichol [endoplasmic reticulum]

205. alpha-1,3-glucosyltransferase
   dolichyl beta-D-glucosyl phosphate[endoplasmic reticulum] + GlucoseMannose(9)GlucoseNAc(2)-PP-dolichol [endoplasmic reticulum] => dolichyl phosphate[endoplasmic reticulum] + Glucose(2)Mannose(9)GlucoseNAc(2)-PP-dolichol [endoplasmic reticulum]

206. alpha-1,2-glucosyltransferase
   dolichyl beta-D-glucosyl phosphate[endoplasmic reticulum] + Glucose(2)Mannose(9)GlucoseNAc(2)-PP-dolichol [endoplasmic reticulum] => dolichyl phosphate[endoplasmic reticulum] + Glucose(3)Mannose(9)GlucoseNAc(2)-PP-dolichol [endoplasmic reticulum]

207. KLMA_10009_ERNG_NG_OSTC_complex ER N-glycosylation
   Glucose(3)Mannose(9)GlucoseNAc(2)-PP-dolichol [endoplasmic reticulum] + KLMA_10009 [endoplasmic reticulum] => dolichyl phosphate[endoplasmic reticulum] + KLMA_10009_G3M9 [endoplasmic reticulum]

208. KLMA_10053_ERNG_NG_OSTC_complex ER N-glycosylation
   3 Glucose(3)Mannose(9)GlucoseNAc(2)-PP-dolichol [endoplasmic reticulum] + KLMA_10053 [endoplasmic reticulum] => 3 dolichyl phosphate[endoplasmic reticulum] + KLMA_10053_G3M9 [endoplasmic reticulum]

209. KLMA_10078_OG_M1_ERNG_NG_OSTC_complex ER N-glycosylation
   2 Glucose(3)Mannose(9)GlucoseNAc(2)-PP-dolichol [endoplasmic reticulum] + KLMA_10078_OG_M1 [endoplasmic reticulum] => 2 dolichyl phosphate[endoplasmic reticulum] + KLMA_10078_OG_M1_G3M9 [endoplasmic reticulum]

210. KLMA_10169_ERNG_NG_OSTC_complex ER N-glycosylation
   Glucose(3)Mannose(9)GlucoseNAc(2)-PP-dolichol [endoplasmic reticulum] + KLMA_10169 [endoplasmic reticulum] => dolichyl phosphate[endoplasmic reticulum] + KLMA_10169_G3M9 [endoplasmic reticulum]

211. KLMA_10231_OG_M1_ERNG_NG_OSTC_complex ER N-glycosylation
   4 Glucose(3)Mannose(9)GlucoseNAc(2)-PP-dolichol [endoplasmic reticulum] + KLMA_10231_OG_M1 [endoplasmic reticulum] => 4 dolichyl phosphate[endoplasmic reticulum] + KLMA_10231_OG_M1_G3M9 [endoplasmic reticulum]

212. KLMA_10231_OG_M1_ERNG_FLI_NG_Cwh41p_complex ER Glycan trimming I
   4 H2O[endoplasmic reticulum] + KLMA_10231_OG_M1_G3M9 [endoplasmic reticulum] => 4 D-glucose[endoplasmic reticulum] + KLMA_10231_OG_M1_G2M9 [endoplasmic reticulum]

213. KLMA_10231_OG_M1_ERNG_FLII_NG_Rot2p_complex ER Glycan trimming II
   4 H2O[endoplasmic reticulum] + KLMA_10231_OG_M1_G2M9 [endoplasmic reticulum] => 4 D-glucose[endoplasmic reticulum] + KLMA_10231_OG_M1_G1M9 [endoplasmic reticulum]

214. KLMA_10231_OG_M1_ERNG_FLIII_NG_Rot2p_complex ER Glycan trimming III
   4 H2O[endoplasmic reticulum] + KLMA_10231_OG_M1_G1M9 [endoplasmic reticulum] => 4 D-glucose[endoplasmic reticulum] + KLMA_10231_OG_M1_M9 [endoplasmic reticulum]

215. KLMA_10231_OG_M1_ERNG_FLIV_NG_Mns1p_complex ER demanosylation I
   4 H2O[endoplasmic reticulum] + KLMA_10231_OG_M1_M9 [endoplasmic reticulum] => 4 D-mannose [endoplasmic reticulum] + KLMA_10231_OG_M1_M8 [endoplasmic reticulum]

216. KLMA_10231_OG_M1_M8_s_COPII_normal_ERGL1A_sec_Sec12p_Sar1p_Sec23p_Sec24p_Erv29p_Bet1p_Bos1p_complex Pre budding complex forming for soluble proteins
   H2O[endoplasmic reticulum] + GTP [endoplasmic reticulum] + KLMA_10231_OG_M1_M8 [endoplasmic reticulum] => H+[endoplasmic reticulum] + GDP [endoplasmic reticulum] + phosphate [endoplasmic reticulum] + KLMA_10231_OG_M1_M8_COP_coated [endoplasmic reticulum]

217. KLMA_10231_OG_M1_M8_COPII_common_ERGLA_Sec12p_Sar1p_Sec23p_Sec24p_Erv29p COPII formation
   KLMA_10231_OG_M1_M8_COP_coated [endoplasmic reticulum] => KLMA 10231 OG M1 M8 COP coated [cytoplasm]

218. KLMA_10231_OG_M1_M8_COPII_common_ERGLA_Ypt1p_Uso1p_bug1p_Bet3p_Bet5p_Trs20p_Trs23p_Trs31p_Trs33p COPII fusion
   H2O [cytoplasm] + GTP [cytoplasm] + KLMA 10231 OG M1 M8 COP coated [cytoplasm] => H+ [cytoplasm] + phosphate [cytoplasm] + GDP [cytoplasm] + KLMA 10231 OG M1 M8[Golgi] [Golgi]

219. KLMA 10231 OG M1 M9 ERAD misfold sec Kar2p complex
   15 H2O[endoplasmic reticulum] + 15 ATP [endoplasmic reticulum] + KLMA_10231_OG_M1_M9 [endoplasmic reticulum] => 15 H+[endoplasmic reticulum] + 15 phosphate [endoplasmic reticulum] + 15 ADP [endoplasmic reticulum] + KLMA_10231_OG_M1_M9_misf [endoplasmic reticulum]

220. KLMA_10234_ERNG_NG_OSTC_complex ER N-glycosylation
   Glucose(3)Mannose(9)GlucoseNAc(2)-PP-dolichol [endoplasmic reticulum] + KLMA_10234 [endoplasmic reticulum] => dolichyl phosphate[endoplasmic reticulum] + KLMA_10234_G3M9 [endoplasmic reticulum]

221. KLMA_10234_ERNG_FLI_NG_Cwh41p_complex ER Glycan trimming I
   H2O[endoplasmic reticulum] + KLMA_10234_G3M9 [endoplasmic reticulum] => D-glucose[endoplasmic reticulum] + KLMA_10234_G2M9 [endoplasmic reticulum]

222. KLMA_10234_ERNG_FLII_NG_Rot2p_complex ER Glycan trimming II
   H2O[endoplasmic reticulum] + KLMA_10234_G2M9 [endoplasmic reticulum] => D-glucose[endoplasmic reticulum] + KLMA_10234_G1M9 [endoplasmic reticulum]

223. KLMA_10234_ERNG_FLIII_NG_Rot2p_complex ER Glycan trimming III
   H2O[endoplasmic reticulum] + KLMA_10234_G1M9 [endoplasmic reticulum] => D-glucose[endoplasmic reticulum] + KLMA_10234_M9 [endoplasmic reticulum]

224. KLMA_10234_ERNG_FLIV_NG_Mns1p_complex ER demanosylation I
   H2O[endoplasmic reticulum] + KLMA_10234_M9 [endoplasmic reticulum] => D-mannose [endoplasmic reticulum] + KLMA_10234_M8 [endoplasmic reticulum]

225. KLMA_10234_M8_s_COPII_normal_ERGL1A_sec_Sec12p_Sar1p_Sec23p_Sec24p_Erv29p_Bet1p_Bos1p_complex Pre budding complex forming for soluble proteins
   H2O[endoplasmic reticulum] + GTP [endoplasmic reticulum] + KLMA_10234_M8 [endoplasmic reticulum] => H+[endoplasmic reticulum] + GDP [endoplasmic reticulum] + phosphate [endoplasmic reticulum] + KLMA_10234_M8_COP_coated [endoplasmic reticulum]

226. KLMA_10234_M8_COPII_common_ERGLA_Sec12p_Sar1p_Sec23p_Sec24p_Erv29p COPII formation
   KLMA_10234_M8_COP_coated [endoplasmic reticulum] => KLMA 10234 M8 COP coated [cytoplasm]

227. KLMA_10234_M8_COPII_common_ERGLA_Ypt1p_Uso1p_bug1p_Bet3p_Bet5p_Trs20p_Trs23p_Trs31p_Trs33p COPII fusion
   H2O [cytoplasm] + GTP [cytoplasm] + KLMA 10234 M8 COP coated [cytoplasm] => H+ [cytoplasm] + phosphate [cytoplasm] + GDP [cytoplasm] + KLMA 10234 M8[Golgi] [Golgi]

228. KLMA 10234 M9 ERAD misfold sec Kar2p complex
   11 H2O[endoplasmic reticulum] + 11 ATP [endoplasmic reticulum] + KLMA_10234_M9 [endoplasmic reticulum] => 11 H+[endoplasmic reticulum] + 11 phosphate [endoplasmic reticulum] + 11 ADP [endoplasmic reticulum] + KLMA_10234_M9_misf [endoplasmic reticulum]

229. KLMA_10257_ERNG_NG_OSTC_complex ER N-glycosylation
   2 Glucose(3)Mannose(9)GlucoseNAc(2)-PP-dolichol [endoplasmic reticulum] + KLMA_10257 [endoplasmic reticulum] => 2 dolichyl phosphate[endoplasmic reticulum] + KLMA_10257_G3M9 [endoplasmic reticulum]

230. KLMA_10257_ERNG_FLI_NG_Cwh41p_complex ER Glycan trimming I
   2 H2O[endoplasmic reticulum] + KLMA_10257_G3M9 [endoplasmic reticulum] => 2 D-glucose[endoplasmic reticulum] + KLMA_10257_G2M9 [endoplasmic reticulum]

231. KLMA_10257_ERNG_FLII_NG_Rot2p_complex ER Glycan trimming II
   2 H2O[endoplasmic reticulum] + KLMA_10257_G2M9 [endoplasmic reticulum] => 2 D-glucose[endoplasmic reticulum] + KLMA_10257_G1M9 [endoplasmic reticulum]

232. KLMA_10257_ERNG_FLIII_NG_Rot2p_complex ER Glycan trimming III
   2 H2O[endoplasmic reticulum] + KLMA_10257_G1M9 [endoplasmic reticulum] => 2 D-glucose[endoplasmic reticulum] + KLMA_10257_M9 [endoplasmic reticulum]

233. KLMA_10257_ERNG_FLIV_NG_Mns1p_complex ER demanosylation I
   2 H2O[endoplasmic reticulum] + KLMA_10257_M9 [endoplasmic reticulum] => 2 D-mannose [endoplasmic reticulum] + KLMA_10257_M8 [endoplasmic reticulum]

234. KLMA_10257_M8_COPII_TransM_ERGL1B_sec_Sec12p_Sar1p_Sec23p_Sec24p_Bet1p_Bos1p_complex Pre budding complex forming for soluble proteins
   H2O[endoplasmic reticulum] + GTP [endoplasmic reticulum] + KLMA_10257_M8 [endoplasmic reticulum] => H+[endoplasmic reticulum] + GDP [endoplasmic reticulum] + phosphate [endoplasmic reticulum] + KLMA_10257_M8_COP_coated [endoplasmic reticulum]

235. KLMA_10257_M8_COPII_common_ERGLA_Sec12p_Sar1p_Sec23p_Sec24p_Erv29p COPII formation
   KLMA_10257_M8_COP_coated [endoplasmic reticulum] => KLMA 10257 M8 COP coated [cytoplasm]

236. KLMA_10257_M8_COPII_common_ERGLA_Ypt1p_Uso1p_bug1p_Bet3p_Bet5p_Trs20p_Trs23p_Trs31p_Trs33p COPII fusion
   H2O [cytoplasm] + GTP [cytoplasm] + KLMA 10257 M8 COP coated [cytoplasm] => H+ [cytoplasm] + phosphate [cytoplasm] + GDP [cytoplasm] + KLMA 10257 M8[Golgi] [Golgi]

237. KLMA 10257 M9 ERAD misfold sec Kar2p complex
   13 H2O[endoplasmic reticulum] + 13 ATP [endoplasmic reticulum] + KLMA_10257_M9 [endoplasmic reticulum] => 13 H+[endoplasmic reticulum] + 13 phosphate [endoplasmic reticulum] + 13 ADP [endoplasmic reticulum] + KLMA_10257_M9_misf [endoplasmic reticulum]

238. KLMA_10289_OG_M1_ERNG_NG_OSTC_complex ER N-glycosylation
   6 Glucose(3)Mannose(9)GlucoseNAc(2)-PP-dolichol [endoplasmic reticulum] + KLMA_10289_OG_M1 [endoplasmic reticulum] => 6 dolichyl phosphate[endoplasmic reticulum] + KLMA_10289_OG_M1_G3M9 [endoplasmic reticulum]

239. KLMA_10289_OG_M1_ERNG_FLI_NG_Cwh41p_complex ER Glycan trimming I
   6 H2O[endoplasmic reticulum] + KLMA_10289_OG_M1_G3M9 [endoplasmic reticulum] => 6 D-glucose[endoplasmic reticulum] + KLMA_10289_OG_M1_G2M9 [endoplasmic reticulum]

240. KLMA_10289_OG_M1_ERNG_FLII_NG_Rot2p_complex ER Glycan trimming II
   6 H2O[endoplasmic reticulum] + KLMA_10289_OG_M1_G2M9 [endoplasmic reticulum] => 6 D-glucose[endoplasmic reticulum] + KLMA_10289_OG_M1_G1M9 [endoplasmic reticulum]

241. KLMA_10289_OG_M1_ERNG_FLIII_NG_Rot2p_complex ER Glycan trimming III
   6 H2O[endoplasmic reticulum] + KLMA_10289_OG_M1_G1M9 [endoplasmic reticulum] => 6 D-glucose[endoplasmic reticulum] + KLMA_10289_OG_M1_M9 [endoplasmic reticulum]

242. KLMA_10289_OG_M1_ERNG_FLIV_NG_Mns1p_complex ER demanosylation I
   6 H2O[endoplasmic reticulum] + KLMA_10289_OG_M1_M9 [endoplasmic reticulum] => 6 D-mannose [endoplasmic reticulum] + KLMA_10289_OG_M1_M8 [endoplasmic reticulum]

243. KLMA_10289_OG_M1_M8_COPII_TransM_ERGL1B_sec_Sec12p_Sar1p_Sec23p_Sec24p_Bet1p_Bos1p_complex Pre budding complex forming for soluble proteins
   H2O[endoplasmic reticulum] + GTP [endoplasmic reticulum] + KLMA_10289_OG_M1_M8 [endoplasmic reticulum] => H+[endoplasmic reticulum] + GDP [endoplasmic reticulum] + phosphate [endoplasmic reticulum] + KLMA_10289_OG_M1_M8_COP_coated [endoplasmic reticulum]

244. KLMA_10289_OG_M1_M8_COPII_common_ERGLA_Sec12p_Sar1p_Sec23p_Sec24p_Erv29p COPII formation
   KLMA_10289_OG_M1_M8_COP_coated [endoplasmic reticulum] => KLMA 10289 OG M1 M8 COP coated [cytoplasm]

245. KLMA_10289_OG_M1_M8_COPII_common_ERGLA_Ypt1p_Uso1p_bug1p_Bet3p_Bet5p_Trs20p_Trs23p_Trs31p_Trs33p COPII fusion
   H2O [cytoplasm] + GTP [cytoplasm] + KLMA 10289 OG M1 M8 COP coated [cytoplasm] => H+ [cytoplasm] + phosphate [cytoplasm] + GDP [cytoplasm] + KLMA 10289 OG M1 M8[Golgi] [Golgi]

246. KLMA 10289 OG M1 M9 ERAD misfold sec Kar2p complex
   13 H2O[endoplasmic reticulum] + 13 ATP [endoplasmic reticulum] + KLMA_10289_OG_M1_M9 [endoplasmic reticulum] => 13 H+[endoplasmic reticulum] + 13 phosphate [endoplasmic reticulum] + 13 ADP [endoplasmic reticulum] + KLMA_10289_OG_M1_M9_misf [endoplasmic reticulum]

247. KLMA_10295_ERNG_NG_OSTC_complex ER N-glycosylation
   2 Glucose(3)Mannose(9)GlucoseNAc(2)-PP-dolichol [endoplasmic reticulum] + KLMA_10295 [endoplasmic reticulum] => 2 dolichyl phosphate[endoplasmic reticulum] + KLMA_10295_G3M9 [endoplasmic reticulum]

248. KLMA_10295_ERNG_FLI_NG_Cwh41p_complex ER Glycan trimming I
   2 H2O[endoplasmic reticulum] + KLMA_10295_G3M9 [endoplasmic reticulum] => 2 D-glucose[endoplasmic reticulum] + KLMA_10295_G2M9 [endoplasmic reticulum]

249. KLMA_10295_ERNG_FLII_NG_Rot2p_complex ER Glycan trimming II
   2 H2O[endoplasmic reticulum] + KLMA_10295_G2M9 [endoplasmic reticulum] => 2 D-glucose[endoplasmic reticulum] + KLMA_10295_G1M9 [endoplasmic reticulum]

250. KLMA_10295_ERNG_FLIII_NG_Rot2p_complex ER Glycan trimming III
   2 H2O[endoplasmic reticulum] + KLMA_10295_G1M9 [endoplasmic reticulum] => 2 D-glucose[endoplasmic reticulum] + KLMA_10295_M9 [endoplasmic reticulum]

251. KLMA_10295_ERNG_FLIV_NG_Mns1p_complex ER demanosylation I
   2 H2O[endoplasmic reticulum] + KLMA_10295_M9 [endoplasmic reticulum] => 2 D-mannose [endoplasmic reticulum] + KLMA_10295_M8 [endoplasmic reticulum]

252. KLMA_10295_M8_COPII_TransM_ERGL1B_sec_Sec12p_Sar1p_Sec23p_Sec24p_Bet1p_Bos1p_complex Pre budding complex forming for soluble proteins
   H2O[endoplasmic reticulum] + GTP [endoplasmic reticulum] + KLMA_10295_M8 [endoplasmic reticulum] => H+[endoplasmic reticulum] + GDP [endoplasmic reticulum] + phosphate [endoplasmic reticulum] + KLMA_10295_M8_COP_coated [endoplasmic reticulum]

253. KLMA_10295_M8_COPII_common_ERGLA_Sec12p_Sar1p_Sec23p_Sec24p_Erv29p COPII formation
   KLMA_10295_M8_COP_coated [endoplasmic reticulum] => KLMA 10295 M8 COP coated [cytoplasm]

254. KLMA_10295_M8_COPII_common_ERGLA_Ypt1p_Uso1p_bug1p_Bet3p_Bet5p_Trs20p_Trs23p_Trs31p_Trs33p COPII fusion
   H2O [cytoplasm] + GTP [cytoplasm] + KLMA 10295 M8 COP coated [cytoplasm] => H+ [cytoplasm] + phosphate [cytoplasm] + GDP [cytoplasm] + KLMA 10295 M8[Golgi] [Golgi]

255. KLMA 10295 M9 ERAD misfold sec Kar2p complex
   12 H2O[endoplasmic reticulum] + 12 ATP [endoplasmic reticulum] + KLMA_10295_M9 [endoplasmic reticulum] => 12 H+[endoplasmic reticulum] + 12 phosphate [endoplasmic reticulum] + 12 ADP [endoplasmic reticulum] + KLMA_10295_M9_misf [endoplasmic reticulum]

256. KLMA_10298_OG_M1_ERNG_NG_OSTC_complex ER N-glycosylation
   Glucose(3)Mannose(9)GlucoseNAc(2)-PP-dolichol [endoplasmic reticulum] + KLMA_10298_OG_M1 [endoplasmic reticulum] => dolichyl phosphate[endoplasmic reticulum] + KLMA_10298_OG_M1_G3M9 [endoplasmic reticulum]

257. KLMA_10298_OG_M1_ERNG_FLI_NG_Cwh41p_complex ER Glycan trimming I
   H2O[endoplasmic reticulum] + KLMA_10298_OG_M1_G3M9 [endoplasmic reticulum] => D-glucose[endoplasmic reticulum] + KLMA_10298_OG_M1_G2M9 [endoplasmic reticulum]

258. KLMA_10298_OG_M1_ERNG_FLII_NG_Rot2p_complex ER Glycan trimming II
   H2O[endoplasmic reticulum] + KLMA_10298_OG_M1_G2M9 [endoplasmic reticulum] => D-glucose[endoplasmic reticulum] + KLMA_10298_OG_M1_G1M9 [endoplasmic reticulum]

259. KLMA_10298_OG_M1_ERNG_FLIII_NG_Rot2p_complex ER Glycan trimming III
   H2O[endoplasmic reticulum] + KLMA_10298_OG_M1_G1M9 [endoplasmic reticulum] => D-glucose[endoplasmic reticulum] + KLMA_10298_OG_M1_M9 [endoplasmic reticulum]

260. KLMA_10298_OG_M1_ERNG_FLIV_NG_Mns1p_complex ER demanosylation I
   H2O[endoplasmic reticulum] + KLMA_10298_OG_M1_M9 [endoplasmic reticulum] => D-mannose [endoplasmic reticulum] + KLMA_10298_OG_M1_M8 [endoplasmic reticulum]

261. KLMA_10298_OG_M1_M8_COPII_TransM_ERGL1B_sec_Sec12p_Sar1p_Sec23p_Sec24p_Bet1p_Bos1p_complex Pre budding complex forming for soluble proteins
   H2O[endoplasmic reticulum] + GTP [endoplasmic reticulum] + KLMA_10298_OG_M1_M8 [endoplasmic reticulum] => H+[endoplasmic reticulum] + GDP [endoplasmic reticulum] + phosphate [endoplasmic reticulum] + KLMA_10298_OG_M1_M8_COP_coated [endoplasmic reticulum]

262. KLMA_10298_OG_M1_M8_COPII_common_ERGLA_Sec12p_Sar1p_Sec23p_Sec24p_Erv29p COPII formation
   KLMA_10298_OG_M1_M8_COP_coated [endoplasmic reticulum] => KLMA 10298 OG M1 M8 COP coated [cytoplasm]

263. KLMA_10298_OG_M1_M8_COPII_common_ERGLA_Ypt1p_Uso1p_bug1p_Bet3p_Bet5p_Trs20p_Trs23p_Trs31p_Trs33p COPII fusion
   H2O [cytoplasm] + GTP [cytoplasm] + KLMA 10298 OG M1 M8 COP coated [cytoplasm] => H+ [cytoplasm] + phosphate [cytoplasm] + GDP [cytoplasm] + KLMA 10298 OG M1 M8[Golgi] [Golgi]

264. KLMA 10298 OG M1 M9 ERAD misfold sec Kar2p complex
   13 H2O[endoplasmic reticulum] + 13 ATP [endoplasmic reticulum] + KLMA_10298_OG_M1_M9 [endoplasmic reticulum] => 13 H+[endoplasmic reticulum] + 13 phosphate [endoplasmic reticulum] + 13 ADP [endoplasmic reticulum] + KLMA_10298_OG_M1_M9_misf [endoplasmic reticulum]

265. KLMA_10311_OG_M1_ERNG_NG_OSTC_complex ER N-glycosylation
   Glucose(3)Mannose(9)GlucoseNAc(2)-PP-dolichol [endoplasmic reticulum] + KLMA_10311_OG_M1 [endoplasmic reticulum] => dolichyl phosphate[endoplasmic reticulum] + KLMA_10311_OG_M1_G3M9 [endoplasmic reticulum]

266. KLMA_10311_OG_M1_ERNG_FLI_NG_Cwh41p_complex ER Glycan trimming I
   H2O[endoplasmic reticulum] + KLMA_10311_OG_M1_G3M9 [endoplasmic reticulum] => D-glucose[endoplasmic reticulum] + KLMA_10311_OG_M1_G2M9 [endoplasmic reticulum]

267. KLMA_10311_OG_M1_ERNG_FLII_NG_Rot2p_complex ER Glycan trimming II
   H2O[endoplasmic reticulum] + KLMA_10311_OG_M1_G2M9 [endoplasmic reticulum] => D-glucose[endoplasmic reticulum] + KLMA_10311_OG_M1_G1M9 [endoplasmic reticulum]

268. KLMA_10311_OG_M1_ERNG_FLIII_NG_Rot2p_complex ER Glycan trimming III
   H2O[endoplasmic reticulum] + KLMA_10311_OG_M1_G1M9 [endoplasmic reticulum] => D-glucose[endoplasmic reticulum] + KLMA_10311_OG_M1_M9 [endoplasmic reticulum]

269. KLMA_10311_OG_M1_ERNG_FLIV_NG_Mns1p_complex ER demanosylation I
   H2O[endoplasmic reticulum] + KLMA_10311_OG_M1_M9 [endoplasmic reticulum] => D-mannose [endoplasmic reticulum] + KLMA_10311_OG_M1_M8 [endoplasmic reticulum]

270. KLMA_10311_OG_M1_M8_COPII_TransM_ERGL1B_sec_Sec12p_Sar1p_Sec23p_Sec24p_Bet1p_Bos1p_complex Pre budding complex forming for soluble proteins
   H2O[endoplasmic reticulum] + GTP [endoplasmic reticulum] + KLMA_10311_OG_M1_M8 [endoplasmic reticulum] => H+[endoplasmic reticulum] + GDP [endoplasmic reticulum] + phosphate [endoplasmic reticulum] + KLMA_10311_OG_M1_M8_COP_coated [endoplasmic reticulum]

271. KLMA_10311_OG_M1_M8_COPII_common_ERGLA_Sec12p_Sar1p_Sec23p_Sec24p_Erv29p COPII formation
   KLMA_10311_OG_M1_M8_COP_coated [endoplasmic reticulum] => KLMA 10311 OG M1 M8 COP coated [cytoplasm]

272. KLMA_10311_OG_M1_M8_COPII_common_ERGLA_Ypt1p_Uso1p_bug1p_Bet3p_Bet5p_Trs20p_Trs23p_Trs31p_Trs33p COPII fusion
   H2O [cytoplasm] + GTP [cytoplasm] + KLMA 10311 OG M1 M8 COP coated [cytoplasm] => H+ [cytoplasm] + phosphate [cytoplasm] + GDP [cytoplasm] + KLMA 10311 OG M1 M8[Golgi] [Golgi]

273. KLMA 10311 OG M1 M9 ERAD misfold sec Kar2p complex
   13 H2O[endoplasmic reticulum] + 13 ATP [endoplasmic reticulum] + KLMA_10311_OG_M1_M9 [endoplasmic reticulum] => 13 H+[endoplasmic reticulum] + 13 phosphate [endoplasmic reticulum] + 13 ADP [endoplasmic reticulum] + KLMA_10311_OG_M1_M9_misf [endoplasmic reticulum]

274. KLMA_10350_ERNG_NG_OSTC_complex ER N-glycosylation
   3 Glucose(3)Mannose(9)GlucoseNAc(2)-PP-dolichol [endoplasmic reticulum] + KLMA_10350 [endoplasmic reticulum] => 3 dolichyl phosphate[endoplasmic reticulum] + KLMA_10350_G3M9 [endoplasmic reticulum]

275. KLMA_10350_ERNG_FLI_NG_Cwh41p_complex ER Glycan trimming I
   3 H2O[endoplasmic reticulum] + KLMA_10350_G3M9 [endoplasmic reticulum] => 3 D-glucose[endoplasmic reticulum] + KLMA_10350_G2M9 [endoplasmic reticulum]

276. KLMA_10350_ERNG_FLII_NG_Rot2p_complex ER Glycan trimming II
   3 H2O[endoplasmic reticulum] + KLMA_10350_G2M9 [endoplasmic reticulum] => 3 D-glucose[endoplasmic reticulum] + KLMA_10350_G1M9 [endoplasmic reticulum]

277. KLMA_10350_ERNG_FLIII_NG_Rot2p_complex ER Glycan trimming III
   3 H2O[endoplasmic reticulum] + KLMA_10350_G1M9 [endoplasmic reticulum] => 3 D-glucose[endoplasmic reticulum] + KLMA_10350_M9 [endoplasmic reticulum]

278. KLMA_10350_ERNG_FLIV_NG_Mns1p_complex ER demanosylation I
   3 H2O[endoplasmic reticulum] + KLMA_10350_M9 [endoplasmic reticulum] => 3 D-mannose [endoplasmic reticulum] + KLMA_10350_M8 [endoplasmic reticulum]

279. KLMA_10350_M8_s_COPII_normal_ERGL1A_sec_Sec12p_Sar1p_Sec23p_Sec24p_Erv29p_Bet1p_Bos1p_complex Pre budding complex forming for soluble proteins
   H2O[endoplasmic reticulum] + GTP [endoplasmic reticulum] + KLMA_10350_M8 [endoplasmic reticulum] => H+[endoplasmic reticulum] + GDP [endoplasmic reticulum] + phosphate [endoplasmic reticulum] + KLMA_10350_M8_COP_coated [endoplasmic reticulum]

280. KLMA_10350_M8_COPII_common_ERGLA_Sec12p_Sar1p_Sec23p_Sec24p_Erv29p COPII formation
   KLMA_10350_M8_COP_coated [endoplasmic reticulum] => KLMA 10350 M8 COP coated [cytoplasm]

281. KLMA_10350_M8_COPII_common_ERGLA_Ypt1p_Uso1p_bug1p_Bet3p_Bet5p_Trs20p_Trs23p_Trs31p_Trs33p COPII fusion
   H2O [cytoplasm] + GTP [cytoplasm] + KLMA 10350 M8 COP coated [cytoplasm] => H+ [cytoplasm] + phosphate [cytoplasm] + GDP [cytoplasm] + KLMA 10350 M8[Golgi] [Golgi]

282. KLMA 10350 M9 ERAD misfold sec Kar2p complex
   11 H2O[endoplasmic reticulum] + 11 ATP [endoplasmic reticulum] + KLMA_10350_M9 [endoplasmic reticulum] => 11 H+[endoplasmic reticulum] + 11 phosphate [endoplasmic reticulum] + 11 ADP [endoplasmic reticulum] + KLMA_10350_M9_misf [endoplasmic reticulum]

283. KLMA_10370_OG_M1_ERNG_NG_OSTC_complex ER N-glycosylation
   2 Glucose(3)Mannose(9)GlucoseNAc(2)-PP-dolichol [endoplasmic reticulum] + KLMA_10370_OG_M1 [endoplasmic reticulum] => 2 dolichyl phosphate[endoplasmic reticulum] + KLMA_10370_OG_M1_G3M9 [endoplasmic reticulum]

284. KLMA_10370_OG_M1_ERNG_FLI_NG_Cwh41p_complex ER Glycan trimming I
   2 H2O[endoplasmic reticulum] + KLMA_10370_OG_M1_G3M9 [endoplasmic reticulum] => 2 D-glucose[endoplasmic reticulum] + KLMA_10370_OG_M1_G2M9 [endoplasmic reticulum]

285. KLMA_10370_OG_M1_ERNG_FLII_NG_Rot2p_complex ER Glycan trimming II
   2 H2O[endoplasmic reticulum] + KLMA_10370_OG_M1_G2M9 [endoplasmic reticulum] => 2 D-glucose[endoplasmic reticulum] + KLMA_10370_OG_M1_G1M9 [endoplasmic reticulum]

286. KLMA_10370_OG_M1_ERNG_FLIII_NG_Rot2p_complex ER Glycan trimming III
   2 H2O[endoplasmic reticulum] + KLMA_10370_OG_M1_G1M9 [endoplasmic reticulum] => 2 D-glucose[endoplasmic reticulum] + KLMA_10370_OG_M1_M9 [endoplasmic reticulum]

287. KLMA_10370_OG_M1_ERNG_FLIV_NG_Mns1p_complex ER demanosylation I
   2 H2O[endoplasmic reticulum] + KLMA_10370_OG_M1_M9 [endoplasmic reticulum] => 2 D-mannose [endoplasmic reticulum] + KLMA_10370_OG_M1_M8 [endoplasmic reticulum]

288. KLMA_10370_OG_M1_M8_COPII_TransM_ERGL1B_sec_Sec12p_Sar1p_Sec23p_Sec24p_Bet1p_Bos1p_complex Pre budding complex forming for soluble proteins
   H2O[endoplasmic reticulum] + GTP [endoplasmic reticulum] + KLMA_10370_OG_M1_M8 [endoplasmic reticulum] => H+[endoplasmic reticulum] + GDP [endoplasmic reticulum] + phosphate [endoplasmic reticulum] + KLMA_10370_OG_M1_M8_COP_coated [endoplasmic reticulum]

289. KLMA_10370_OG_M1_M8_COPII_common_ERGLA_Sec12p_Sar1p_Sec23p_Sec24p_Erv29p COPII formation
   KLMA_10370_OG_M1_M8_COP_coated [endoplasmic reticulum] => KLMA 10370 OG M1 M8 COP coated [cytoplasm]

Subsystem: Transport